One subsystem of 1340842.3 (emmamglass/PATHGENN), a genome-scale metabolic model of Campylobacter jejuni subsp. jejuni str. RM3420: 7 reactions and 8 genes.
The model file names no subsystems; reactions are grouped by the subsystem or pathway that their identifiers have in BiGG, VMH, KEGG or MetaCyc, so a group may be only a fragment of its pathway.
Gene identifiers with a prefix, such as cji:CJSA_0999, appear to be sequence matches in KEGG and can belong to other species.

1. Nitrile aminohydrolase, EC 3.5.5.1
   Cyanobenzene + 2 H2O <=> NH3 + Benzoate  (cytosol)
   Genes: cji:CJSA_0999

2. 4-Hydroxybenzoate Carboxy-Lyase (Phenol-Forming), EC 4.1.1.61
   4-Hydroxybenzoate + H+ => Phenol + CO2  (cytosol)
   Genes: cjj:CJJ81176_0789

3. Acylamide aminohydrolase, EC 3.5.1.4
   Benzamide + H2O => NH3 + Benzoate  (cytosol)
   Genes: lagg:B0E33_10030 or vei:Veis_0353

4. Benzoyl phosphate phosphohydrolase, EC 3.6.1.7
   Benzoyl phosphate + H2O => Phosphate + H+ + Benzoate  (cytosol)
   Genes: laca:LAC1533_1324

5. vanillin:NAD oxidoreductase, EC 1.2.1.67
   Vanillin + H2O + NAD <=> Vanillate + NADH + 2 H+  (cytosol)
   Genes: phr:C6569_00880

6. 4-Nitrophenylphosphatase, EC 3.1.3.1, 3.1.3.2, 3.1.3.41
   4-Nitrophenyl phosphate + H2O <=> PNP + Phosphate  (cytosol)
   Genes: trd:THERU_05875

7. (S)-2-Hydroxy-2-Phenylacetate:Acceptor 2-Oxidoreductase, EC 1.1.99.31
   (S)-Mandelate + FMN <=> FMNH2 + Benzoylformate  (cytosol)
   Genes: bhm:D558_0941

Subsystem: Aminobenzoate degradation